Pathway: Lysine degradation - Sphingomonas sp. R1
KEGG pathway sprr00310
Organism: Sphingomonas sp. R1 (Prokaryotes > Bacteria > Alphaproteobacteria > Sphingomonas)
Derived from the reference map by orthology, which does not show that the pathway is active here.
Only part of this genome's gene assignments is listed here.
Class: Metabolism > Amino acid metabolism

[Reactions]
  Delta1-Piperideine-2-carboxylate => L-Pipecolate. L-Pipecolate + NADP+ <=> Delta1-Piperideine-2-carboxylate + NADPH + H+ (R02203, EC 1.5.1.21). Catalysed by delta1-piperideine-2-carboxylate reductase: OIM94_19270.
  [Dihydrolipoyllysine-residue succinyltransferase] S-glutaryldihydrolipoyllysine => Glutaryl-CoA. Glutaryl-CoA + Enzyme N6-(dihydrolipoyl)lysine <=> CoA + [Dihydrolipoyllysine-residue succinyltransferase] S-glutaryldihydrolipoyllysine (R02571, EC 2.3.1.61). Catalysed by 2-oxoglutarate dehydrogenase E2 component (dihydrolipoamide succinyltransferase): odhB (OIM94_10635).
  Enzyme N6-(dihydrolipoyl)lysine => Enzyme N6-(lipoyl)lysine. Enzyme N6-(dihydrolipoyl)lysine + NAD+ <=> Enzyme N6-(lipoyl)lysine + NADH + H+ (R07618, EC 1.8.1.4). Catalysed by dihydrolipoyl dehydrogenase: lpdA (OIM94_10640), lpdA (OIM94_15990).
